Riboflavin metabolism in Gardnerella pickettii JCP7719
Subsystem of 1261061.4 (emmamglass/bacterialvaginosis_interactions), a genome-scale metabolic model of Gardnerella pickettii JCP7719. It holds 4 reactions and 3 genes.
The model file names no subsystems; reactions are grouped by the subsystem or pathway that their identifiers have in BiGG, VMH, KEGG or MetaCyc, so a group may be only a fragment of its pathway.
Identifiers like gvg:HMPREF0421_20346 are KEGG genes, often of other species, which seem to stand in for this genome's matching genes.

1. ATP:riboflavin 5'-phosphotransferase, EC 2.7.1.26
   Riboflavin + ATP <=> FMN + ADP  (cytosol)
   Genes: gvg:HMPREF0421_20346 or sbr:SY1_23010

2. ATP:FMN adenylyltransferase, EC 2.7.7.2
   ATP + FMN => FAD + PPi  (cytosol)
   Genes: gvg:HMPREF0421_20346 or sbr:SY1_23010

3. 5-amino-6-(5-phosphoribitylamino)uracil phosphatase, EC 3.1.3.-, 3.1.3.104
   5-Amino-6--5-phosphoribitylaminouracil + H2O => 4--1-D-Ribitylamino-5-aminouracil + Phosphate  (cytosol)
   Genes: clt:CM240_0372

4. FAD nucleotidohydrolase, EC 3.6.1.18, 3.6.1.9
   FAD + H2O => FMN + AMP + 2 H+  (cytosol)